Squalene and cholesterol synthesis in Lactobacillus buchneri ATCC 11577
Subsystem of AGORA 1.03 Lactobacillus buchneri ATCC 11577, a genome-scale metabolic model of Lactobacillus buchneri ATCC 11577. It holds 5 reactions and 5 genes.

1. Hydroxymethylglutaryl CoA synthase (HMGCOAS), EC 2.3.3.10
   CoA + H+ + Hydroxymethylglutaryl-CoA <-> Acetoacetyl-CoA + Acetyl-CoA + H2O  (cytosol)
   Genes: 525318.3.peg.1934

2. Mevalonate Kinase (ATP) Cytosol (MEVK1c)
   ATP + (R)-mevalonate -> (R)-5-phosphonatomevalonate(3-) + ADP + H+  (cytosol)
   Genes: 525318.3.peg.2108

3. Phosphomevalonate Kinase, Cytosol (PMEVKc)
   (R)-5-phosphonatomevalonate(3-) + ATP -> (R)-5-Diphosphomevalonate + ADP  (cytosol)
   Genes: 525318.3.peg.2106

4. Diphosphomevalonate Decarboxylase, Cytosol (DPMVDc)
   (R)-5-Diphosphomevalonate + ATP -> ADP + CO2 + Isopentenyl diphosphate + phosphate  (cytosol)
   Genes: 525318.3.peg.2107

5. Isopentenyl-Diphosphate D-Isomerase (IPDDI), EC 5.3.3.2
   Isopentenyl diphosphate <-> Dimethylallyl diphosphate  (cytosol)
   Genes: 525318.3.peg.2105